Pathway: Metabolic pathways - Klebsiella planticola (part 6 of 10)
KEGG pathway rpln01100
Organism: Klebsiella planticola (Prokaryotes > Bacteria > Enterobacteria > Klebsiella)
The steps and any description are KEGG's general ones. This genome's genes are matched to them by orthology.

## Cysteine biosynthesis, methionine => cysteine (module M00609, partly present)
(5) L-Homocysteine <=> L-Cystathionine. Reaction R10305. No gene is listed for this step.
(6) L-Cystathionine <=> L-Cysteine. L-Cystathionine + H2O <=> L-Cysteine + Ammonia + 2-Oxobutanoate (R01001, EC 4.4.1.1). Catalysed by cystathionine gamma-lyase: B1209_03570.

## Molybdenum cofactor biosynthesis, GTP => molybdenum cofactor (module M00880, partly present)
(1) GTP <=> (8S)-3',8-Cyclo-7,8-dihydroguanosine 5'-triphosphate. Reaction R09394. No gene is listed for this step.
(2) (8S)-3',8-Cyclo-7,8-dihydroguanosine 5'-triphosphate <=> Precursor Z. (8S)-3',8-Cyclo-7,8-dihydroguanosine 5'-triphosphate + H2O <=> Precursor Z + Diphosphate (R11372, EC 4.6.1.17). Catalysed by cyclic pyranopterin monophosphate synthase: B1209_18695.
(3) Precursor Z <=> Molybdopterin. Precursor Z + 2 Thiocarboxy-[sulfur-carrier protein] <=> Molybdopterin + 2 Sulfur-carrier protein (R09395, EC 2.8.1.12). Catalysed by molybdopterin synthase catalytic subunit: moaE (B1209_18685).
(4) Molybdopterin <=> Adenylated molybdopterin. ATP + Molybdopterin <=> Diphosphate + Adenylated molybdopterin (R09726, EC 2.7.7.75). Catalysed by molybdopterin adenylyltransferase: B1209_18700; molybdopterin adenylyltransferase: B1209_23135.
(5) Adenylated molybdopterin <=> Molybdoenzyme molybdenum cofactor. Adenylated molybdopterin + Molybdate <=> Molybdoenzyme molybdenum cofactor + AMP + H2O (R09735, EC 2.10.1.1). Catalysed by molybdopterin molybdotransferase: B1209_18450.

## Lysine degradation, bacteria, L-lysine => succinate (module M00956, partly present)
(1) L-Lysine <=> Cadaverine. L-Lysine <=> Cadaverine + CO2 (R00462, EC 4.1.1.18). Catalysed by lysine decarboxylase: B1209_20335.
(2) Cadaverine <=> 5-Aminopentanal. Cadaverine + 2-Oxoglutarate <=> 5-Aminopentanal + L-Glutamate (R12214, EC 2.6.1.82). Catalysed by putrescine aminotransferase: B1209_03135.
(3) 5-Aminopentanal <=> 5-Aminopentanoate. 5-Aminopentanal + NAD+ + H2O <=> 5-Aminopentanoate + NADH + H+ (R12215, EC 1.2.1.19). Catalysed by aminobutyraldehyde dehydrogenase: B1209_14165.
(4) 5-Aminopentanoate <=> 5-Oxopentanoate. Reaction R02274. No gene is listed for this step.
(5) 5-Oxopentanoate <=> Glutarate. 5-Oxopentanoate + NAD+ + H2O <=> Glutarate + NADH + H+ (R02401, EC 1.2.1.20). Catalysed by succinate-semialdehyde dehydrogenase / glutarate-semialdehyde dehydrogenase: B1209_19230, B1209_21850, B1209_23570.
(6) Glutarate + 2-Oxoglutarate <=> (S)-2-Hydroxyglutarate + Succinate. Reaction R12216. No gene is listed for this step.
(7) (S)-2-Hydroxyglutarate <=> 2-Oxoglutarate. Reaction R12217. No gene is listed for this step.

## Adenine ribonucleotide degradation, AMP => Urate (module M00958, partly present)
(1) AMP <=> IMP. Reaction R00181. No gene is listed for this step.
(2) IMP <=> Inosine. IMP + H2O <=> Inosine + Orthophosphate (R01126, EC 3.1.3.5, 3.1.3.-). Catalysed by 5'-nucleotidase: B1209_19290; 5'/3'-nucleotidase: B1209_05120, B1209_23840; GMP/IMP 5'-nucleotidase: B1209_01805.
(3) From the substrate of step 1: AMP <=> Adenosine. AMP + H2O <=> Adenosine + Orthophosphate (R00183, EC 3.1.3.5). Catalysed by 5'-nucleotidase: B1209_19290; 5'/3'-nucleotidase: B1209_05120, B1209_23840.
(4) Adenosine <=> Inosine. Adenosine + H2O <=> Inosine + Ammonia (R01560, EC 3.5.4.4). Catalysed by adenosine deaminase: B1209_11795; purine-nucleoside/S-methyl-5'-thioadenosine phosphorylase / adenosine deaminase: B1209_05985, B1209_10965.
(5) Inosine <=> Hypoxanthine. Inosine + Orthophosphate <=> Hypoxanthine + alpha-D-Ribose 1-phosphate (R01863, EC 2.4.2.1). Catalysed by purine-nucleoside phosphorylase: B1209_23260; purine-nucleoside/S-methyl-5'-thioadenosine phosphorylase / adenosine deaminase: B1209_05985, B1209_10965.
(6) Hypoxanthine <=> Xanthine. Reaction R01768 or R01769. No gene is listed for this step.
(7) Xanthine <=> Urate. Reaction R02103 or R02107. No gene is listed for this step.

## GABA (gamma-Aminobutyrate) shunt (module M00027, partly present)
(1) L-Glutamate <=> 4-Aminobutanoate. Reaction R00261. No gene is listed for this step.
(2) 4-Aminobutanoate <=> Succinate semialdehyde. 4-Aminobutanoate + 2-Oxoglutarate <=> Succinate semialdehyde + L-Glutamate (R01648, EC 2.6.1.19). Catalysed by 4-aminobutyrate aminotransferase: B1209_01545.
(3) Succinate semialdehyde <=> Succinate. Succinate semialdehyde + NAD+ + H2O <=> Succinate + NADH + H+ (R00713, EC 1.2.1.16, 1.2.1.24). Catalysed by succinate-semialdehyde dehydrogenase / glutarate-semialdehyde dehydrogenase: B1209_19230, B1209_21850, B1209_23570; succinate-semialdehyde dehydrogenase: B1209_13060. Alternatively: Succinate semialdehyde + NADP+ + H2O <=> Succinate + NADPH + H+ (R00714, EC 1.2.1.16, 1.2.1.79). Catalysed by succinate-semialdehyde dehydrogenase / glutarate-semialdehyde dehydrogenase: B1209_19230, B1209_21850, B1209_23570; succinate-semialdehyde dehydrogenase: B1209_13060.

## C1-unit interconversion, prokaryotes (module M00140, partly present)
(1) Tetrahydrofolate <=> 5,10-Methylenetetrahydrofolate. 5,10-Methylenetetrahydrofolate + Glycine + H2O <=> Tetrahydrofolate + L-Serine (R00945, EC 2.1.2.1). Catalysed by glycine hydroxymethyltransferase: B1209_06190.
(2) 5,10-Methylenetetrahydrofolate <=> 5,10-Methenyltetrahydrofolate. 5,10-Methylenetetrahydrofolate + NADP+ <=> 5,10-Methenyltetrahydrofolate + NADPH (R01220, EC 1.5.1.5). Catalysed by methylenetetrahydrofolate dehydrogenase (NADP+) / methenyltetrahydrofolate cyclohydrolase: B1209_20715.
(3) 5,10-Methenyltetrahydrofolate <=> 10-Formyltetrahydrofolate. 5,10-Methenyltetrahydrofolate + H2O <=> 10-Formyltetrahydrofolate + H+ (R01655, EC 3.5.4.9). Catalysed by methylenetetrahydrofolate dehydrogenase (NADP+) / methenyltetrahydrofolate cyclohydrolase: B1209_20715.
(4) 10-Formyltetrahydrofolate <=> Tetrahydrofolate. Reaction R00943. No gene is listed for this step.

## Isoleucine biosynthesis, pyruvate => 2-oxobutanoate (module M00535, partly present)
(1) Pyruvate <=> (R)-2-Methylmalate. Reaction R07399. No gene is listed for this step.
(2) (R)-2-Methylmalate <=> 2-Methylmaleate. (R)-2-Methylmalate <=> 2-Methylmaleate + H2O (R03896, EC 4.2.1.35). Catalysed by 3-isopropylmalate/(R)-2-methylmalate dehydratase large subunit: B1209_22795; 3-isopropylmalate/(R)-2-methylmalate dehydratase small subunit: B1209_22800.
(3) 2-Methylmaleate <=> D-erythro-3-Methylmalate. 2-Methylmaleate + H2O <=> D-erythro-3-Methylmalate (R03898, EC 4.2.1.35). Catalysed by 3-isopropylmalate/(R)-2-methylmalate dehydratase large subunit: B1209_22795; 3-isopropylmalate/(R)-2-methylmalate dehydratase small subunit: B1209_22800.
(4) D-erythro-3-Methylmalate <=> 2-Oxobutanoate. 2-Oxobutanoate + CO2 + NADH + H+ <=> D-erythro-3-Methylmalate + NAD+ (R00994, EC 1.1.1.85). Catalysed by 3-isopropylmalate dehydrogenase: B1209_22790.

## Glycogen biosynthesis, glucose-1P => glycogen/starch (module M00854, partly present)
(1) D-Glucose 1-phosphate <=> UDP-glucose. Reaction R00289 (B1209_08235, B1209_10575), as in step 3 of module M00549.
(2) UDP-glucose <=> Amylose. Reaction R00292. No gene is listed for this step.
(3) From the substrate of step 1: D-Glucose 1-phosphate <=> ADP-glucose. ATP + D-Glucose 1-phosphate <=> Diphosphate + ADP-glucose (R00948, EC 2.7.7.27). Catalysed by glucose-1-phosphate adenylyltransferase: B1209_01680, B1209_15025, B1209_20660.
(4) ADP-glucose <=> Amylose. Reaction R02421. No gene is listed for this step.
(5) Amylose <=> Starch (R02110, EC 2.4.1.18). Catalysed by 1,4-alpha-glucan branching enzyme: B1209_01670, B1209_15030, B1209_20655.

## Hydroxyproline degradation, trans-4-hydroxy-L-proline => 2-oxoglutarate (module M00948, partly present)
(1) Hydroxyproline <=> cis-4-Hydroxy-D-proline (R03296, EC 5.1.1.8). Catalysed by 4-hydroxyproline epimerase: B1209_23450.
(2) cis-4-Hydroxy-D-proline <=> 1-Pyrroline-4-hydroxy-2-carboxylate. cis-4-Hydroxy-D-proline + Acceptor <=> 1-Pyrroline-4-hydroxy-2-carboxylate + Reduced acceptor (R11428, EC 1.5.99.-). Catalysed by D-hydroxyproline dehydrogenase subunit beta: B1209_23455; D-hydroxyproline dehydrogenase subunit gamma: B1209_23460.
(3) 1-Pyrroline-4-hydroxy-2-carboxylate <=> 2,5-Dioxopentanoate. 1-Pyrroline-4-hydroxy-2-carboxylate + H2O <=> 2,5-Dioxopentanoate + Ammonia (R02280, EC 3.5.4.22). Catalysed by 1-pyrroline-4-hydroxy-2-carboxylate deaminase: B1209_23440.
(4) 2,5-Dioxopentanoate <=> 2-Oxoglutarate. Reaction R00264. No gene is listed for this step.

## Guanine ribonucleotide degradation, GMP => Urate (module M00959, partly present)
(1) GMP <=> Guanosine. GMP + H2O <=> Guanosine + Orthophosphate (R01227, EC 3.1.3.5, 3.1.3.-). Catalysed by 5'-nucleotidase: B1209_19290; 5'/3'-nucleotidase: B1209_05120, B1209_23840; GMP/IMP 5'-nucleotidase: B1209_01805.
(2) Guanosine <=> Guanine. Guanosine + Orthophosphate <=> Guanine + alpha-D-Ribose 1-phosphate (R02147, EC 2.4.2.1). Catalysed by purine-nucleoside phosphorylase: B1209_23260; purine-nucleoside/S-methyl-5'-thioadenosine phosphorylase / adenosine deaminase: B1209_05985, B1209_10965.
(3) Guanine <=> Xanthine. Guanine + H2O <=> Xanthine + Ammonia (R01676, EC 3.5.4.3). Catalysed by guanine deaminase: B1209_06855, B1209_17605.
(4) Xanthine <=> Urate. Reaction R02103 or R02107. No gene is listed for this step.

## GDP-DDmanHep biosynthesis, sedoheptulose-7P => GDP-DDmanHep (module M01028, partly present)
(1) Sedoheptulose 7-phosphate <=> D-glycero-alpha-D-manno-Heptose 7-phosphate (R09769, EC 5.3.1.28). Catalysed by D-sedoheptulose 7-phosphate isomerase: B1209_21940.
(2) D-glycero-alpha-D-manno-Heptose 7-phosphate <=> D-glycero-alpha-D-manno-Heptose 1,7-bisphosphate. Reaction R09770. No gene is listed for this step.
(3) D-glycero-alpha-D-manno-Heptose 1,7-bisphosphate <=> D-glycero-alpha-D-manno-Heptose 1-phosphate. D-glycero-alpha-D-manno-Heptose 1,7-bisphosphate + H2O <=> D-glycero-alpha-D-manno-Heptose 1-phosphate + Orthophosphate (R09771, EC 3.1.3.83). Catalysed by D-glycero-D-manno-heptose 1,7-bisphosphate phosphatase: B1209_22065.
(4) D-glycero-alpha-D-manno-Heptose 1-phosphate <=> GDP-D-glycero-alpha-D-manno-heptose. Reaction R09772. No gene is listed for this step.

## Further reactions
  3-Hydroxypropionyl-CoA <=> Propenoyl-CoA. 3-Hydroxypropionyl-CoA <=> Propenoyl-CoA + H2O (R03045, EC 4.2.1.17). Catalysed by enoyl-CoA hydratase: B1209_14645; 3-hydroxyacyl-CoA dehydrogenase / enoyl-CoA hydratase / 3-hydroxybutyryl-CoA epimerase: B1209_07010; 3-hydroxyacyl-CoA dehydrogenase / enoyl-CoA hydratase / 3-hydroxybutyryl-CoA epimerase / enoyl-CoA isomerase: B1209_25845.
  Propenoyl-CoA <=> Propanoyl-CoA. Propanoyl-CoA + NADP+ <=> Propenoyl-CoA + NADPH + H+ (R00919, EC 1.3.1.-). Catalysed by acrylyl-CoA reductase (NADPH): B1209_02375.
  2-Hydroxymuconate <=> gamma-Oxalocrotonate (R03966, EC 5.3.2.6). Catalysed by 4-oxalocrotonate tautomerase: B1209_13985, B1209_15040, B1209_23860.
  2-Hydroxy-5-methyl-cis,cis-muconate <=> 2-Oxo-5-methyl-cis-muconate (R05389, EC 5.3.2.6). Catalysed by 4-oxalocrotonate tautomerase: B1209_13985, B1209_15040, B1209_23860.
  Propanal <=> Propanoyl-CoA. Propanal + NAD+ + CoA <=> Propanoyl-CoA + NADH + H+ (R09097, EC 1.2.1.87). Catalysed by propionaldehyde dehydrogenase: B1209_10115.
  3-Oxo-OPC8-CoA <=> OPC6-CoA. OPC6-CoA + Acetyl-CoA <=> CoA + 3-Oxo-OPC8-CoA (R07891, EC 2.3.1.16). Catalysed by acetyl-CoA acyltransferase: B1209_07005, B1209_25850.
  3-Oxo-OPC6-CoA <=> OPC4-CoA. OPC4-CoA + Acetyl-CoA <=> CoA + 3-Oxo-OPC6-CoA (R07895, EC 2.3.1.16). Catalysed by acetyl-CoA acyltransferase: B1209_07005, B1209_25850.
  3-Oxo-OPC4-CoA <=> (+)-7-Isojasmonic acid CoA. (+)-7-Isojasmonic acid CoA + Acetyl-CoA <=> CoA + 3-Oxo-OPC4-CoA (R07899, EC 2.3.1.16). Catalysed by acetyl-CoA acyltransferase: B1209_07005, B1209_25850.
  2-Oxoglutarate <=> L-Glutamate. L-Glutamate + NADP+ + H2O <=> 2-Oxoglutarate + Ammonia + NADPH + H+ (R00248, EC 1.4.1.13, 1.4.1.3, 1.4.1.4). Catalysed by glutamate dehydrogenase (NAD(P)+): B1209_08685, B1209_14565; glutamate dehydrogenase (NADP+): B1209_15965; glutamate synthase (NADPH) large chain: B1209_02545; glutamate synthase (NADPH) small chain: B1209_02540.
  trans-Anhydromevalonate 5-phosphate <=> Isopentenyl phosphate. trans-Anhydromevalonate 5-phosphate <=> Isopentenyl phosphate + CO2 (R12895, EC 4.1.1.126). Catalysed by flavin prenyltransferase: B1209_07145.
  5-Methylphenazine-1-carboxylate <=> Pyocyanine. 5-Methylphenazine-1-carboxylate + NADH + Oxygen <=> Pyocyanine + NAD+ + CO2 + H2O (R11346, EC 1.14.13.218). Catalysed by 5-methylphenazine-1-carboxylate 1-monooxygenase: B1209_13685.
  L-Lysine <=> D-Lysine (R00460, EC 5.1.1.10). Catalysed by amino-acid racemase: B1209_04640.
  Delta1-Piperideine-2-carboxylate <=> L-Pipecolate. L-Pipecolate + NADP+ <=> Delta1-Piperideine-2-carboxylate + NADPH + H+ (R02203, EC 1.5.1.21). Catalysed by delta1-piperideine-2-carboxylate reductase: B1209_23425.
  L-2-Aminoadipate <=> 2-Oxoadipate. L-2-Aminoadipate + 2-Oxoglutarate <=> 2-Oxoadipate + L-Glutamate (R01939, EC 2.6.1.39). Catalysed by 2-aminoadipate transaminase: B1209_03505.
  Hydroxypyruvate <=> D-Glycerate. D-Glycerate + NAD+ <=> Hydroxypyruvate + NADH + H+ (R01388, EC 1.1.1.81). Catalysed by glyoxylate/hydroxypyruvate/2-ketogluconate reductase: B1209_00935; glyoxylate/hydroxypyruvate reductase: B1209_05785, B1209_16970.
  D-Glycerate <=> 2-Phospho-D-glycerate. D-Glycerate + ATP <=> 2-Phospho-D-glycerate + ADP (R08572, EC 2.7.1.165). Catalysed by glycerate 2-kinase: B1209_02960, B1209_05000, B1209_08640.
  2-Phosphoglycolate <=> Glycolate. 2-Phosphoglycolate + H2O <=> Glycolate + Orthophosphate (R01334, EC 3.1.3.18). Catalysed by phosphoglycolate phosphatase: B1209_01885.
  Glyoxylate + L-Glutamate <=> 2-Oxoglutarate + Glycine. Glycine + 2-Oxoglutarate <=> Glyoxylate + L-Glutamate (R00372, EC 2.6.1.-). Catalysed by 2-aminoadipate transaminase: B1209_03505.
  Glyoxylate <=> Glycine. L-Alanine + Glyoxylate <=> Pyruvate + Glycine (R00369, EC 2.6.1.-). Catalysed by 2-aminoadipate transaminase: B1209_03505.
  Hydroxypyruvate <=> D-Glycerate. D-Glycerate + NADP+ <=> Hydroxypyruvate + NADPH + H+ (R01392, EC 1.1.1.79, 1.1.1.81). Catalysed by glyoxylate/hydroxypyruvate/2-ketogluconate reductase: B1209_00935; glyoxylate/hydroxypyruvate reductase: B1209_05785, B1209_16970.
  Uridine <=> alpha-D-Ribose 1-phosphate. Uridine + Orthophosphate <=> Uracil + alpha-D-Ribose 1-phosphate (R01876, EC 2.4.2.3). Catalysed by uridine phosphorylase: B1209_12360, B1209_25910.
  D-Ribulose 1-phosphate <=> Glycerone phosphate. D-Ribulose 1-phosphate <=> Glycerone phosphate + Glycolaldehyde (R12696, EC 4.1.2.17). Catalysed by L-fuculose-phosphate aldolase: B1209_04880.
  Xylitol <=> D-Xylulose. Xylitol + NAD+ <=> D-Xylulose + NADH + H+ (R01896, EC 1.1.1.14). Catalysed by L-iditol 2-dehydrogenase: B1209_01230, B1209_16040.
  D-Xylulose <=> D-Xylulose 5-phosphate. ATP + D-Xylulose <=> ADP + D-Xylulose 5-phosphate (R01639, EC 2.7.1.17). Catalysed by xylulokinase: B1209_00875, B1209_08085.
  p-Tolualdehyde <=> Toluate. p-Tolualdehyde + NADP+ + H2O <=> Toluate + NADPH + H+ (R05289, EC 1.2.1.28). Catalysed by benzaldehyde dehydrogenase (NAD): B1209_14120.
  2-Methylbenzaldehyde <=> o-Toluate. 2-Methylbenzaldehyde + NADP+ + H2O <=> o-Toluate + NADPH + H+ (R05663, EC 1.2.1.28). Catalysed by benzaldehyde dehydrogenase (NAD): B1209_14120.
  3-Methylbenzaldehyde <=> m-Methylbenzoate. 3-Methylbenzaldehyde + NADP+ + H2O <=> m-Methylbenzoate + NADPH + H+ (R05664, EC 1.2.1.28). Catalysed by benzaldehyde dehydrogenase (NAD): B1209_14120.
  Coproporphyrin III <=> Fe-coproporphyrin III. Fe-coproporphyrin III + 2 H+ <=> Coproporphyrin III + Fe2+ (R11329, EC 4.99.1.9). Catalysed by protoporphyrin/coproporphyrin ferrochelatase: B1209_20865.
  L-Leucine <=> 4-Methyl-2-oxopentanoate. L-Leucine + 2-Oxoglutarate <=> 4-Methyl-2-oxopentanoate + L-Glutamate (R01090, EC 2.6.1.42). Catalysed by branched-chain amino acid aminotransferase: B1209_26180.
  L-Galactose <=> L-Galactono-1,4-lactone. L-Galactose + NAD+ <=> L-Galactono-1,4-lactone + NADH + H+ (R07675, EC 1.1.1.122). Catalysed by D-threo-aldose 1-dehydrogenase: B1209_08605.
  Oxaloacetate <=> L-Aspartate. L-Aspartate + 2-Oxoglutarate <=> Oxaloacetate + L-Glutamate (R00355, EC 2.6.1.1). Catalysed by aspartate aminotransferase: B1209_08715; aspartate aminotransferase: B1209_17920.
  Pyruvate <=> L-Alanine. L-Alanine + 2-Oxoglutarate <=> Pyruvate + L-Glutamate (R00258, EC 2.6.1.2). Catalysed by alanine-synthesizing transaminase: B1209_07290.
  Anthraniloyl-CoA <=> 2-Methylquinolin-4-ol. Anthraniloyl-CoA + 2 Malonyl-CoA <=> 2-Methylquinolin-4-ol + 3 CO2 + 3 CoA (R12049, EC 2.3.1.-). Catalysed by acyl carrier protein: B1209_01450, B1209_01455, B1209_16785.
  Indoleglycerol phosphate <=> Indole. Indoleglycerol phosphate <=> Indole + D-Glyceraldehyde 3-phosphate (R02340, EC 4.2.1.20). Catalysed by tryptophan synthase alpha chain: B1209_15710; tryptophan synthase beta chain: B1209_15705.
  Acetate <=> Acetyl-CoA. ATP + Acetate + CoA <=> AMP + Diphosphate + Acetyl-CoA (R00235, EC 6.2.1.1). Catalysed by acetyl-CoA synthetase: B1209_25175.
  CO2 <=> Formate. CO2 + Hydrogen <=> Formate (R12754, EC 1.17.98.5). Catalysed by formate dehydrogenase (hydrogenase) / hydrogen-dependent carbon dioxide reductase: B1209_11070, B1209_11405, B1209_11410, B1209_25150, B1209_25155.
  5,10-Methylenetetrahydrofolate <=> 5-Methyltetrahydrofolate. 5-Methyltetrahydrofolate + NAD+ <=> 5,10-Methylenetetrahydrofolate + NADH + H+ (R07168, EC 1.5.1.54). Catalysed by methylenetetrahydrofolate reductase (NADH): B1209_26335.
  Thiamin monophosphate <=> Thiamine. Thiamin monophosphate + H2O <=> Thiamine + Orthophosphate (R02135, EC 3.1.3.1, 3.1.3.100). Catalysed by alkaline phosphatase: B1209_21545; ribosome biogenesis GTPase / thiamine phosphate phosphatase: B1209_24755.
  Isocitrate <=> Glyoxylate. Isocitrate <=> Succinate + Glyoxylate (R00479, EC 4.1.3.1). Catalysed by isocitrate/methylisocitrate lyase: B1209_25560.
  5-Hydroxyisourate <=> 5-Hydroxy-2-oxo-4-ureido-2,5-dihydro-1H-imidazole-5-carboxylate. 5-Hydroxyisourate + H2O <=> 5-Hydroxy-2-oxo-4-ureido-2,5-dihydro-1H-imidazole-5-carboxylate (R06601, EC 3.5.2.17). Catalysed by 5-hydroxyisourate hydrolase: B1209_17610.
  5-Hydroxy-2-oxo-4-ureido-2,5-dihydro-1H-imidazole-5-carboxylate <=> (S)-Allantoin. 5-Hydroxy-2-oxo-4-ureido-2,5-dihydro-1H-imidazole-5-carboxylate <=> (S)-Allantoin + CO2 (R06604, EC 4.1.1.97). Catalysed by 2-oxo-4-hydroxy-4-carboxy-5-ureidoimidazoline decarboxylase: B1209_17615.
  (S)-Allantoin <=> Allantoate. (S)-Allantoin + H2O <=> Allantoate (R02425, EC 3.5.2.5). Catalysed by allantoinase: B1209_17585.
  L-Threonine <=> 2-Oxobutanoate. L-Threonine <=> 2-Oxobutanoate + Ammonia (R00996, EC 4.3.1.19). Catalysed by threonine dehydratase: B1209_09780, B1209_09925, B1209_26170.
  (Gal)1 (GlcNAc)2 (S)1 <=> (Gal)1 (GlcNAc)1 (S)1. G13074 + H2O <=> G01391 + N-Acetyl-D-glucosamine (R07809, EC 3.2.1.52). Catalysed by hexosaminidase: B1209_08885, B1209_24280.
  (Gal)1 (GlcNAc)2 (S)2 <=> (Gal)1 (GlcNAc)1 (S)1. G13073 + H2O <=> G01391 + N-Acetyl-D-glucosamine 6-sulfate (R07810, EC 3.2.1.52). Catalysed by hexosaminidase: B1209_08885, B1209_24280.
  7,8-Dihydroneopterin 3'-triphosphate <=> 6-Pyruvoyltetrahydropterin. 7,8-Dihydroneopterin 3'-triphosphate <=> 6-Pyruvoyltetrahydropterin + Triphosphate (R04286, EC 4.2.3.12). Catalysed by 6-pyruvoyltetrahydropterin/6-carboxytetrahydropterin synthase: B1209_05045.
  N-Acetyl-D-mannosamine <=> N-Acetyl-D-mannosamine 6-phosphate. ATP + N-Acetyl-D-mannosamine <=> ADP + N-Acetyl-D-mannosamine 6-phosphate (R02705, EC 2.7.1.60). Catalysed by N-acylmannosamine kinase: B1209_02530.
  Ammonia <=> L-Glutamine. ATP + L-Glutamate + Ammonia <=> ADP + Orthophosphate + L-Glutamine (R00253, EC 6.3.1.2). Catalysed by glutamine synthetase: B1209_26695.
  (2R)-3-Sulfolactate <=> 3-Sulfopyruvate. (2R)-3-Sulfolactate + NAD+ <=> 3-Sulfopyruvate + NADH + H+ (R07136, EC 1.1.1.37). Catalysed by malate dehydrogenase: B1209_02460.
  N-Acetylornithine <=> L-Ornithine. N-Acetylornithine + H2O <=> Acetate + L-Ornithine (R00669, EC 3.5.1.16). Catalysed by acetylornithine deacetylase: B1209_26305.
  L-Aspartate 4-semialdehyde <=> L-2,4-Diaminobutanoate. L-Glutamate + L-Aspartate 4-semialdehyde <=> 2-Oxoglutarate + L-2,4-Diaminobutanoate (R06977, EC 2.6.1.76). Catalysed by diaminobutyrate-2-oxoglutarate transaminase: B1209_13535.
  O-Phospho-L-homoserine <=> L-Threonine. O-Phospho-L-homoserine + H2O <=> L-Threonine + Orthophosphate (R01466, EC 4.2.3.1). Catalysed by threonine synthase: B1209_23160.
  Reduced FMN <=> FMN. Reduced FMN + NAD+ <=> FMN + NADH + H+ (R05705, EC 1.5.1.36, 1.5.1.41). Catalysed by flavin reductase (NADH): B1209_23530; NAD(P)H-flavin reductase: B1209_25855.
  Acetoacetate <=> (R)-3-Hydroxybutanoate. (R)-3-Hydroxybutanoate + NAD+ <=> Acetoacetate + NADH + H+ (R01361, EC 1.1.1.30). Catalysed by 3-hydroxybutyrate dehydrogenase: B1209_11265.
  1-Dephospho-KDO2-lipid A <=> 1-PEtN-KDO2-lipid A. Phosphatidylethanolamine + 1-Dephospho-KDO2-lipid A <=> Diacylglycerol + 1-PEtN-KDO2-lipid A (R12202, EC 2.7.8.43). Catalysed by lipid A ethanolaminephosphotransferase: B1209_18720.
  L-Serine <=> Pyruvate. L-Serine <=> Pyruvate + Ammonia (R00220, EC 4.3.1.17, 4.3.1.19). Catalysed by L-serine dehydratase: B1209_04945, B1209_09585, B1209_09950; threonine dehydratase: B1209_09780, B1209_09925, B1209_26170.
  8-Amino-7-(carboxyamino)nonanoate <=> Dethiobiotin. 8-Amino-7-(carboxyamino)nonanoate + ATP <=> Dethiobiotin + ADP + Orthophosphate (R12934, EC 6.3.3.3). Catalysed by dethiobiotin synthetase: B1209_12220.
  Decaprenol phosphate + UDP-N-acetyl-D-glucosamine <=> GlcNAc-pyrophosphoryldecaprenol. UDP-N-acetyl-D-glucosamine + Decaprenol phosphate <=> UMP + GlcNAc-pyrophosphoryldecaprenol (R12075, EC 2.7.8.35). Catalysed by UDP-GlcNAc:undecaprenyl-phosphate/decaprenyl-phosphate GlcNAc-1-phosphate transferase: B1209_26115.
  1D-myo-Inositol 3-phosphate <=> myo-Inositol. 1D-myo-Inositol 3-phosphate + H2O <=> myo-Inositol + Orthophosphate (R01187, EC 3.1.3.25). Catalysed by myo-inositol-1(or 4)-monophosphatase: B1209_06255, B1209_19635.
  Serotonin <=> N-Acetylserotonin. Acetyl-CoA + Serotonin <=> CoA + N-Acetylserotonin (R02911, EC 2.3.1.87). Catalysed by aralkylamine N-acetyltransferase: B1209_13265.
  6-Phospho-D-gluconate <=> 2-Dehydro-3-deoxy-6-phospho-D-gluconate. 6-Phospho-D-gluconate <=> 2-Dehydro-3-deoxy-6-phospho-D-gluconate + H2O (R02036, EC 4.2.1.12). Catalysed by phosphogluconate dehydratase: B1209_09380.
  sn-Glycerol 3-phosphate <=> 1-Acyl-sn-glycerol 3-phosphate. sn-Glycerol 3-phosphate + Acyl-CoA <=> 1-Acyl-sn-glycerol 3-phosphate + CoA (R00851, EC 2.3.1.15). Catalysed by glycerol-3-phosphate O-acyltransferase: B1209_25395.
  1-Acyl-sn-glycerol 3-phosphate <=> Phosphatidate. Phosphatidate + CoA <=> 1-Acyl-sn-glycerol 3-phosphate + Acyl-CoA (R02241, EC 2.3.1.51). Catalysed by 1-acyl-sn-glycerol-3-phosphate acyltransferase: B1209_03415.
  (S)-1-Pyrroline-5-carboxylate <=> L-Proline. L-Proline + NAD+ <=> (S)-1-Pyrroline-5-carboxylate + NADH + H+ (R01248, EC 1.5.1.2). Catalysed by pyrroline-5-carboxylate reductase: B1209_21535.
  3-(Methylthio)propanoate <=> 3-(Methylthio)propanoyl-CoA. ATP + 3-(Methylthio)propanoate + CoA <=> AMP + Diphosphate + 3-(Methylthio)propanoyl-CoA (R10820, EC 6.2.1.44). Catalysed by 3-(methylthio)propionyl---CoA ligase: B1209_16630.
  1,6-Anhydro-N-acetyl-beta-muramate <=> N-Acetylmuramic acid 6-phosphate. ATP + 1,6-Anhydro-N-acetyl-beta-muramate + H2O <=> ADP + N-Acetylmuramic acid 6-phosphate (R12755, EC 2.7.1.170). Catalysed by anhydro-N-acetylmuramic acid kinase: B1209_11700.
  Prephenate <=> L-Arogenate. Oxaloacetate + L-Arogenate <=> L-Aspartate + Prephenate (R01731, EC 2.6.1.57). Catalysed by aromatic-amino-acid transaminase: B1209_20370, B1209_25335.
  Benzaldehyde <=> Benzoate. Benzaldehyde + NAD+ + H2O <=> Benzoate + NADH + H+ (R01419, EC 1.2.1.28). Catalysed by benzaldehyde dehydrogenase (NAD): B1209_14120.
  Pectin <=> Pectate. Pectin + n H2O <=> n Methanol + Pectate (R02362, EC 3.1.1.11). Catalysed by pectinesterase: B1209_18805.
  L-Ornithine <=> D-Ornithine (R00672, EC 5.1.1.10). Catalysed by amino-acid racemase: B1209_04640.
  L-Arogenate <=> L-Phenylalanine. L-Arogenate <=> L-Phenylalanine + H2O + CO2 (R00691, EC 4.2.1.51, 4.2.1.91). Catalysed by cyclohexadienyl dehydratase: B1209_05715; chorismate mutase / prephenate dehydratase: B1209_05965.
  N-Acetyl-D-glucosamine <=> N-Acetyl-D-glucosamine 6-phosphate. ATP + N-Acetyl-D-glucosamine <=> ADP + N-Acetyl-D-glucosamine 6-phosphate (R01201, EC 2.7.1.59). Catalysed by N-acetylglucosamine kinase: B1209_16660.
  UDP-glucuronate <=> UDP-D-galacturonate (R01385, EC 5.1.3.6). Catalysed by UDP-glucuronate 4-epimerase: B1209_08340.
  Ubiquinone + NADH + H+ => Ubiquinol + NAD+. Ubiquinone + NADH + H+ + 4 H+ <=> Ubiquinol + NAD+ + 4 H+ (R11945, EC 7.1.1.2). Catalysed by NADH-quinone oxidoreductase subunit A: B1209_07305; NADH-quinone oxidoreductase subunit B: B1209_07310; NADH-quinone oxidoreductase subunit E: B1209_07320; NADH-quinone oxidoreductase subunit F: B1209_07325; NADH-quinone oxidoreductase subunit G: B1209_07330; NADH-quinone oxidoreductase subunit H: B1209_07335; NADH-quinone oxidoreductase subunit I: B1209_07340; NADH-quinone oxidoreductase subunit J: B1209_07345; NADH-quinone oxidoreductase subunit K: B1209_07350; NADH-quinone oxidoreductase subunit L: B1209_07355; NADH-quinone oxidoreductase subunit M: B1209_07360; NADH-quinone oxidoreductase subunit N: B1209_07365; NADH-quinone oxidoreductase subunit C/D: B1209_07315.
  D-Ribose 5-phosphate <=> 5-Phospho-alpha-D-ribose 1-diphosphate. ATP + D-Ribose 5-phosphate <=> AMP + 5-Phospho-alpha-D-ribose 1-diphosphate (R01049, EC 2.7.6.1). Catalysed by ribose-phosphate pyrophosphokinase: B1209_10380.
  2-Oxoadipate <=> Glutaryl-CoA. 2-Oxoadipate + CoA + NAD+ <=> Glutaryl-CoA + CO2 + NADH + H+ (R01933, EC 1.2.1.-). Catalysed by dihydrolipoyl dehydrogenase: B1209_22575.
  3-Dehydroshikimate <=> 3,4-Dihydroxybenzoate. 3-Dehydroshikimate <=> 3,4-Dihydroxybenzoate + H2O (R01627, EC 4.2.1.118). Catalysed by 3-dehydroshikimate dehydratase: B1209_10890.
  6-Deoxy-6-sulfo-D-fructose <=> 6-Deoxy-6-sulfo-D-fructose 1-phosphate. ATP + 6-Deoxy-6-sulfo-D-fructose <=> ADP + 6-Deoxy-6-sulfo-D-fructose 1-phosphate (R10970, EC 2.7.1.184). Catalysed by sulfofructose kinase: B1209_21425.
  Malonyl-[acyl-carrier protein] + Hexadecanoyl-[acp] <=> 3-Oxostearoyl-[acp]. Hexadecanoyl-[acp] + Malonyl-[acyl-carrier protein] <=> 3-Oxostearoyl-[acp] + Acyl-carrier protein + CO2 (R07762, EC 2.3.1.179, 2.3.1.41). Catalysed by 3-oxoacyl-[acyl-carrier-protein] synthase I: B1209_01405, B1209_07060; 3-oxoacyl-[acyl-carrier-protein] synthase II: B1209_01390, B1209_15170, B1209_16780.
  3-Oxostearoyl-[acp] <=> (3R)-3-Hydroxyoctadecanoyl-[acyl-carrier protein]. 3-Oxostearoyl-[acp] + NADPH + H+ <=> (3R)-3-Hydroxyoctadecanoyl-[acyl-carrier protein] + NADP+ (R07763, EC 1.1.1.100). Catalysed by 3-oxoacyl-[acyl-carrier protein] reductase: B1209_01395, B1209_04425, B1209_13725, fabG, B1209_17015, B1209_18360, B1209_21835.
  (3R)-3-Hydroxyoctadecanoyl-[acyl-carrier protein] <=> (2E)-Octadecenoyl-[acp]. (3R)-3-Hydroxyoctadecanoyl-[acyl-carrier protein] <=> (2E)-Octadecenoyl-[acp] + H2O (R07764, EC 2.3.1.-, 4.2.1.-). Catalysed by 3-hydroxyacyl-[acyl-carrier-protein] dehydratase: B1209_22165.
  (2E)-Octadecenoyl-[acp] <=> Octadecanoyl-[acyl-carrier protein]. (2E)-Octadecenoyl-[acp] + NADH + H+ <=> Octadecanoyl-[acyl-carrier protein] + NAD+ (R07765, EC 1.3.1.9). Catalysed by enoyl-[acyl-carrier protein] reductase I: B1209_15520.
  Octanoic acid <=> [Lipoyl-carrier protein E2]-N6-octanoyl-L-lysine. ATP + Octanoic acid + Lipoyl-carrier protein E2 <=> [Lipoyl-carrier protein E2]-N6-octanoyl-L-lysine + AMP + Diphosphate (R12429, EC 6.3.1.20). Catalysed by lipoate---protein ligase: lplA (B1209_23255).
  Retinol <=> Retinal. Retinol + NAD+ <=> Retinal + NADH + H+ (R02124, EC 1.1.1.1). Catalysed by S-(hydroxymethyl)glutathione dehydrogenase / alcohol dehydrogenase: B1209_14435; alcohol dehydrogenase, propanol-preferring: B1209_13775.
  CoA <=> Acyl-carrier protein. CoA + Apo-[acyl-carrier protein] <=> Adenosine 3',5'-bisphosphate + Acyl-carrier protein (R01625, EC 2.7.8.7, 2.7.8.-). Catalysed by holo-[acyl-carrier protein] synthase: acpS (B1209_06130); enterobactin synthetase component D / holo-[acyl-carrier protein] synthase: B1209_19775; 4'-phosphopantetheinyl transferase: B1209_01385.
  Acyl-carrier protein <=> Pantetheine 4'-phosphate. Acyl-carrier protein + H2O <=> Pantetheine 4'-phosphate + Apo-[acyl-carrier protein] (R01623, EC 3.1.4.14). Catalysed by acyl carrier protein phosphodiesterase: B1209_21400.
  Pantetheine 4'-phosphate <=> Dephospho-CoA. Dephospho-CoA + H2O <=> Pantetheine 4'-phosphate + AMP (R03036, EC 3.6.1.9). Catalysed by nucleoside triphosphate diphosphatase: B1209_05020.
  Acetoacetyl-CoA <=> Acetoacetate. Succinyl-CoA + Acetoacetate <=> Succinate + Acetoacetyl-CoA (R00410, EC 2.8.3.5). Catalysed by 3-oxoacid CoA-transferase subunit A: B1209_11290; 3-oxoacid CoA-transferase subunit B: B1209_11285.
  Acetoacetyl-CoA <=> (S)-3-Hydroxybutanoyl-CoA. (S)-3-Hydroxybutanoyl-CoA + NADP+ <=> Acetoacetyl-CoA + NADPH + H+ (R01976, EC 1.1.1.157). Catalysed by 3-hydroxybutyryl-CoA dehydrogenase: B1209_11275.
  (S)-3-Hydroxybutanoyl-CoA <=> (R)-3-Hydroxybutanoyl-CoA (R03276, EC 5.1.2.3). Catalysed by 3-hydroxyacyl-CoA dehydrogenase / enoyl-CoA hydratase / 3-hydroxybutyryl-CoA epimerase: B1209_07010; 3-hydroxyacyl-CoA dehydrogenase / enoyl-CoA hydratase / 3-hydroxybutyryl-CoA epimerase / enoyl-CoA isomerase: B1209_25845.
  3-Oxopropanoate <=> beta-Alanine. beta-Alanine + 2-Oxoglutarate <=> 3-Oxopropanoate + L-Glutamate (R00908, EC 2.6.1.19, 2.6.1.55). Catalysed by 4-aminobutyrate aminotransferase: B1209_01545; taurine---2-oxoglutarate transaminase: B1209_19885.
  Propanoyl-CoA <=> Propanoyl phosphate. Propanoyl-CoA + Orthophosphate <=> Propanoyl phosphate + CoA (R00921, EC 2.3.1.8). Catalysed by phosphate acetyltransferase: B1209_07255; putative phosphotransacetylase: B1209_10155, B1209_23735.
